De Novo Triacylglycerol Biosynthesis TG(14:1(9Z)/14:1(9Z)/18:1(9Z)) (SMP0088356, PW089375)

Organism: Rattus norvegicus
Category: Metabolic

Description
A triglyceride (TG, triacylglycerol, TAG, or triacylglyceride) is an ester derived from glycerol and three fatty acids. Triglycerides are the main constituents of body fat in humans and other animals, as well as vegetable fat. They are also present in the blood to enable the bidirectional transference of adipose fat and blood glucose from the liver, and are a major component of human skin oils (Wikipedia). De novo biosynthesis of triglycerides is also known as the phosphatidic acid pathway, and it is mainly associated with the liver and adipose tissue. All membrane-localized enzymes are coloured dark green in the image. First, dihydroxyacetone phosphate (or glycerone phosphate) from glycolysis is used by the cytosolic enzyme glycerol-3-phosphate dehydrogenase [NAD(+)] to synthesize sn-glycerol 3-phosphate. Second, the mitochondrial outer membrane enzyme glycerol-3-phosphate acyltransferase esterifies an acyl-group to the sn-1 position of sn-glycerol 3-phosphate to form 1-acyl-sn-glycerol 3-phosphate (lysophosphatidic acid or LPA). The next three steps are localized to the endoplasmic reticulum membrane. The enzyme 1-acyl-sn-glycerol-3-phosphate acyltransferase converts LPA into phosphatidic acid (1,2-diacyl-sn-glycerol 3-phosphate) by esterifying an acyl-group to the sn-2 position of the glycerol backbone. Next, magnesium-dependent phosphatidate phosphatase catalyzes the conversion of phosphatidic acid into diacylglycerol. Last, the enzyme diacylglycerol O-acyltransferase synthesizes triacylglycerol from diacylglycerol and a fatty acyl-CoA.

Proteins
Glycerol-3-phosphate dehydrogenase [NAD(+)] (Gpd1l, D3ZAP9); Glycerol-3-phosphate acyltransferase 2, mitochondrial (Gpat2, D3ZI76); 1-acylglycerol-3-phosphate O-acyltransferase 1; Lipin 2; Diacylglycerol O-acyltransferase 1 (Dgat1, Q9ERM3)

Metabolites
Coenzyme A; DG(14:1(9Z)/14:1(9Z)/0:0); Dihydroxyacetone phosphate; Glycerol 3-phosphate; Hydrogen Ion; LPA(14:1(9Z)/0:0); Myristoleoyl-CoA; NAD; NADH; Oleoyl-CoA; PA(14:1(9Z)/14:1(9Z)); Phosphate; TG(14:1(9Z)/14:1(9Z)/18:1(9Z)); Water

Reactions
1. NADH + Dihydroxyacetone phosphate + Hydrogen Ion => NAD + Glycerol 3-phosphate; catalysed by Glycerol-3-phosphate dehydrogenase [NAD(+)], cytoplasmic (Gpd1l)
2. Myristoleoyl-CoA + Glycerol 3-phosphate => Coenzyme A + LPA(14:1(9Z)/0:0); catalysed by Glycerol-3-phosphate acyltransferase 2, mitochondrial (Gpat2)
3. Transport: LPA(14:1(9Z)/0:0) [Mitochondrial Outer Membrane] => LPA(14:1(9Z)/0:0) [Endoplasmic Reticulum Membrane]
4. Myristoleoyl-CoA + LPA(14:1(9Z)/0:0) => Coenzyme A + PA(14:1(9Z)/14:1(9Z)); catalysed by 1-acylglycerol-3-phosphate O-acyltransferase 1
5. Water + PA(14:1(9Z)/14:1(9Z)) => DG(14:1(9Z)/14:1(9Z)/0:0) + Phosphate; catalysed by Lipin 2
6. Oleoyl-CoA + DG(14:1(9Z)/14:1(9Z)/0:0) => Coenzyme A + TG(14:1(9Z)/14:1(9Z)/18:1(9Z)); catalysed by Diacylglycerol O-acyltransferase (Dgat1)

Linked pathways
Glycolysis via Dihydroxyacetone phosphate